One subsystem of AA3 (Toepfer-Lab/C7-maize-syncom), a genome-scale metabolic model of an organism or community that the file does not name: 4 reactions and 5 genes.
The model file names no subsystems; reactions are grouped by the subsystem or pathway that their identifiers have in BiGG, VMH, KEGG or MetaCyc, so a group may be only a fragment of its pathway.

- Formaldehyde [cytosol] + H+ [periplasm] -> Formaldehyde [periplasm] + H+ [cytosol]. Formaldehyde extrusion  pp, encoded by WP_079237769.1 or WP_167590919.1.
- H+ [periplasm] + Indole 3 acetate [cytosol] -> H+ [cytosol] + Indole 3 acetate [periplasm]. Indole 3 acetic acid export  periplasm, encoded by WP_079239148.1.
- ATP [cytosol] + H2O [cytosol] + Phenylethyl alcohol [cytosol] -> ADP [cytosol] + H+ [cytosol] + Phenylethyl alcohol [extracellular space] + Phosphate [cytosol]. Phenylethanol extrusiont via ABC system, encoded by WP_079237364.1.
- H+ [periplasm] + Toluene [cytosol] -> H+ [cytosol] + Toluene [periplasm]. Toluene  transport out via proton antiport  cytosolperiplasm, encoded by WP_079236561.1.

Subsystem: Transport, solvent extrusion